One subsystem of JX_bin_39_pep (JianfengLiu1/Biohydrogen_GEMs_iMeta), a genome-scale metabolic model of an organism or community that the file does not name: 31 reactions and 13 genes.
The model file names no subsystems; reactions are grouped by the subsystem or pathway that their identifiers have in BiGG, VMH, KEGG or MetaCyc, so a group may be only a fragment of its pathway.

- ATP + D-Galactose <-> ADP + Alpha-D-Galactose 1-phosphate + H+ in the cytosol. Galactokinase (EC 2.7.1.6), no gene assigned.
- Alpha-D-Galactose 1-phosphate + UDPglucose <-> D-Glucose 1-phosphate + UDPgalactose in the cytosol. UDPglucose--hexose-1-phosphate uridylyltransferase (EC 2.7.7.12), no gene assigned.
- Maltohexaose + Phosphate <-> D-Glucose 1-phosphate + Maltopentaose in the cytosol. Maltodextrin phosphorylase (maltohexaose) (EC 2.4.1.1), no gene assigned.
- Maltoheptaose + Phosphate <-> D-Glucose 1-phosphate + Maltohexaose in the cytosol. Maltodextrin phosphorylase (maltoheptaose) (EC 2.4.1.1), no gene assigned.
- D-Glucose 1-phosphate <-> D-Glucose 6-phosphate in the cytosol. Phosphoglucomutase (EC 5.4.2.2, 5.4.2.5, 5.4.2.8), encoded by JX_bin_39_GM000062 or JX_bin_39_GM001002.
- Maltose + Maltohexaose -> D-Glucose + Maltoheptaose in the cytosol. Amylomaltase (maltohexaose) (EC 2.4.1.25), encoded by JX_bin_39_GM000249.
- Maltose + Maltopentaose -> D-Glucose + Maltohexaose in the cytosol. Amylomaltase (maltopentaose) (EC 2.4.1.25), encoded by JX_bin_39_GM000249.
- Maltopentaose -> Maltotriosyltrehalose in the cytosol. Maltooligosyltrehalose synthase (maltopentaose), no gene assigned.
- H2O + Maltotriosyltrehalose -> Maltotriose + Trehalose in the cytosol. Maltooligosyltrehalose trehalohydrolase (maltotriosyltrehalose), no gene assigned.
- Maltose + Maltotriose -> D-Glucose + Maltotetraose in the cytosol. Amylomaltase (maltotriose) (EC 2.4.1.25), encoded by JX_bin_39_GM000249.
- Maltose + Maltotetraose -> D-Glucose + Maltopentaose in the cytosol. Amylomaltase (maltotetraose) (EC 2.4.1.25), encoded by JX_bin_39_GM000249.
- Trehalose <-> Maltose in the cytosol. Maltose trehalose isomerase (EC 5.4.99.16), no gene assigned.
- UDPglucose <-> UDPgalactose in the cytosol. UDPglucose 4-epimerase (EC 5.1.3.2), encoded by JX_bin_39_GM000877.
- Gamma-glutamyl-gamma-butyraldehyde + H2O + NADP+ <-> Gamma-glutamyl-gamma aminobutyric acid + 2 H+ + NADPH in the cytosol. Gamma-glutamyl-gamma aminobutyric acid dehydrogenase (EC 1.2.1.-), no gene assigned.
- Gamma-glutamyl-gamma aminobutyric acid + H2O -> 4-Aminobutanoate + L-Glutamate in the cytosol. Gamma-glutamyl-gamma-aminobutyric acid hydrolase (EC 3.5.1.94), encoded by JX_bin_39_GM000430.
- L-Glutamate + Glyoxylate -> 2-Oxoglutarate + Glycine in the cytosol. Glycine transaminase (EC 2.6.1.4, 2.6.1.44), encoded by JX_bin_39_GM000677.
- Hydroxypyruvate <-> 2-Hydroxy-3-oxopropanoate in the cytosol. Hydroxypyruvate isomerase (EC 5.3.1.22), no gene assigned.
- 2-Hydroxy-3-oxopropanoate + H+ + NADH <-> (R)-Glycerate + NAD+ in the cytosol. Tartronate semialdehyde reductase (EC 1.1.1.60), no gene assigned.
- H+ + Hydroxypyruvate + NADH -> (R)-Glycerate + NAD+ in the cytosol. Hydroxypyruvate reductase (NADH) (EC 1.1.1.26, 1.1.1.29, 1.1.1.81), encoded by JX_bin_39_GM000676.
- H+ + Hydroxypyruvate + NADPH -> (R)-Glycerate + NADP+ in the cytosol. Hydroxypyruvate reductase (NADPH) (EC 1.1.1.79, 1.1.1.81), encoded by JX_bin_39_GM000676.
- H+ + (S)-Methylmalonyl-CoA -> CO2 + Propanoyl-CoA in the cytosol. Methylmalonyl-CoA decarboxylase (EC 4.1.1.41, 4.1.1.9), no gene assigned.
- Phosphate + Propanoyl-CoA -> CoA + Propanoyl phosphate in the cytosol. Phosphate acetyltransferase (EC 2.3.1.222, 2.3.1.8), encoded by JX_bin_39_GM000039.
- ADP + Propanoyl phosphate <-> ATP + Propionate (n-C3:0) in the cytosol. Propionate kinase (EC 2.7.2.15), encoded by JX_bin_39_GM000678.
- ATP + D-Tagatose 6-phosphate -> ADP + H+ + D-Tagatose 1,6-biphosphate in the cytosol. Phosphofructokinase (EC 2.7.1.11, 2.7.1.144, 2.7.1.56), encoded by JX_bin_39_GM000346.
- D-Tagatose 1,6-biphosphate <-> Dihydroxyacetone phosphate + Glyceraldehyde 3-phosphate in the cytosol. Tagatose-bisphosphate aldolase (EC 4.1.2.40), no gene assigned.
- D-Mannose 1-phosphate <-> D-Mannose 6-phosphate in the cytosol. Phosphomannomutase (EC 5.4.2.8), encoded by JX_bin_39_GM000432.
- Alpha-D-Ribose 1-phosphate <-> Alpha-D-Ribose 5-phosphate in the cytosol. Phosphopentomutase (EC 5.4.2.2, 5.4.2.7), no gene assigned.
- 2-Deoxy-D-ribose 1-phosphate <-> 2-Deoxy-D-ribose 5-phosphate in the cytosol. Phosphopentomutase 2 (deoxyribose) (EC 5.4.2.7), no gene assigned.
- 2-Deoxy-D-ribose 5-phosphate -> Acetaldehyde + Glyceraldehyde 3-phosphate in the cytosol. Deoxyribose-phosphate aldolase (EC 4.1.2.4), encoded by JX_bin_39_GM000537.
- ATP + CoA + Phenylacetic acid -> AMP + Phenylacetyl-CoA + Diphosphate in the cytosol. Phenylacetate-CoA ligase (EC 6.2.1.30), encoded by JX_bin_39_GM000145.
- H2O + Phenylacetyl-CoA -> CoA + H+ + Phenylacetic acid in the cytosol. Phenylacetyl-CoA thioesterase, no gene assigned.

Subsystem: Alternate Carbon Metabolism